A KEGG organism pathway
Organism: Sphingobium sp. EP60837 (Prokaryotes > Bacteria > Alphaproteobacteria > Sphingobium)
The steps and any description are KEGG's general ones. This genome's genes are matched to them by orthology.

Reactions:
  di-trans,poly-cis-Undecaprenyl diphosphate => di-trans,poly-cis-Undecaprenyl phosphate. di-trans,poly-cis-Undecaprenyl diphosphate + H2O <=> di-trans,poly-cis-Undecaprenyl phosphate + Orthophosphate (R05627, EC 3.6.1.27). Catalysed by undecaprenyl-diphosphatase: bacA (EP837_01259).
  N-Acetyl-alpha-D-glucosaminyl-diphospho-ditrans,octacis-undecaprenol + UDP-N-acetyl-D-mannosamine => N-Acetyl-beta-D-mannosaminyl-(1->4)-N-acetyl-alpha-D-glucosaminyl-diphospho-ditrans,octacis-undecaprenol. UDP-N-acetyl-D-mannosamine + N-Acetyl-alpha-D-glucosaminyl-diphospho-ditrans,octacis-undecaprenol <=> N-Acetyl-beta-D-mannosaminyl-(1->4)-N-acetyl-alpha-D-glucosaminyl-diphospho-ditrans,octacis-undecaprenol + UDP (R06129, EC 2.4.1.187). Catalysed by N-acetylglucosaminyldiphosphoundecaprenol N-acetyl-beta-D-mannosaminyltransferase: tagA (EP837_00062).

The pathway described above: Teichoic acid biosynthesis - Sphingobium sp. EP60837
KEGG pathway sphb00552
Class: Metabolism > Glycan biosynthesis and metabolism
